# Nucleotide metabolism - Candidatus Bathyarchaeota archaeon BA2
KEGG pathway barb01232
Organism: Candidatus Bathyarchaeota archaeon BA2 (Prokaryotes > Archaea > Bathyarchaeota > unclassified Bathyarchaeota)
Derived from the reference map by orthology, which does not show that the pathway is active here.
Only part of this genome's gene assignments is listed here.
Class: Pathway map

## Adenine ribonucleotide biosynthesis, IMP => ADP,ATP (module M00049, partly present)
1) IMP => N6-(1,2-Dicarboxyethyl)-AMP. GTP + IMP + L-Aspartate <=> GDP + Orthophosphate + N6-(1,2-Dicarboxyethyl)-AMP (R01135, EC 6.3.4.4). Catalysed by adenylosuccinate synthase: purA (AOA66_0287).
2) N6-(1,2-Dicarboxyethyl)-AMP => AMP. N6-(1,2-Dicarboxyethyl)-AMP <=> Fumarate + AMP (R01083, EC 4.3.2.2). Catalysed by adenylosuccinate lyase: fumC_1 (AOA66_0198).
3) AMP <=> ADP. ATP + AMP <=> 2 ADP (R00127, EC 2.7.4.3). Catalysed by adenylate kinase: adk (AOA66_1062), adkA (AOA66_1262); adenylate kinase: AOA66_0923.
4) ADP <=> ATP. Reaction R00331.

## Pyrimidine ribonucleotide biosynthesis, UMP => UDP/UTP,CDP/CTP (module M00052, partly present)
1) UMP <=> UDP. ATP + UMP <=> ADP + UDP (R00158, EC 2.7.4.22). Catalysed by uridylate kinase: pyrH_1 (AOA66_0445).
2) UDP <=> UTP. Reaction R00156.
3) UTP => CTP. ATP + UTP + Ammonia <=> ADP + Orthophosphate + CTP (R00571, EC 6.3.4.2). Catalysed by CTP synthase: pyrG (AOA66_1104). Alternatively: ATP + UTP + L-Glutamine + H2O <=> ADP + Orthophosphate + CTP + L-Glutamate (R00573, EC 6.3.4.2). Catalysed by CTP synthase: pyrG.
4) CTP <=> CDP. Reaction R00570.

## Further reactions
dUMP => dTMP. dUMP + 5,10-Methylenetetrahydrofolate <=> Dihydrofolate + dTMP (R02101, EC 2.1.1.45). Catalysed by thymidylate synthase: thyA (AOA66_1427).
dTMP => dTDP. ATP + dTMP <=> ADP + dTDP (R02094, EC 2.7.4.9). Catalysed by dTMP kinase: tmk (AOA66_0501).
IMP => Inosine. IMP + H2O <=> Inosine + Orthophosphate (R01126, EC 3.1.3.-). Catalysed by GMP/IMP 5'-nucleotidase: AOA66_0378.
Xanthosine 5'-phosphate => GMP. ATP + Xanthosine 5'-phosphate + Ammonia <=> AMP + Diphosphate + GMP (R01230, EC 6.3.5.2). Catalysed by GMP synthase (glutamine-hydrolysing): guaAB (AOA66_0007).
Xanthosine 5'-phosphate => GMP. ATP + Xanthosine 5'-phosphate + L-Glutamine + H2O <=> AMP + Diphosphate + GMP + L-Glutamate (R01231, EC 6.3.5.2). Catalysed by GMP synthase (glutamine-hydrolysing): guaAB.
GMP => Guanosine. GMP + H2O <=> Guanosine + Orthophosphate (R01227, EC 3.1.3.-). Catalysed by GMP/IMP 5'-nucleotidase: AOA66_0378.
Adenine => Hypoxanthine. Adenine + H2O <=> Hypoxanthine + Ammonia (R01244, EC 3.5.4.2). Catalysed by adenine deaminase: AOA66_0420.
CMP <=> CDP. ATP + CMP <=> ADP + CDP (R00512, EC 2.7.4.25). Catalysed by CMP/dCMP kinase: AOA66_1264.
dUMP => dUDP. ATP + dUMP <=> ADP + dUDP (R02098, EC 2.7.4.9). Catalysed by dTMP kinase: tmk.
dCMP <=> dCDP. ATP + dCMP <=> ADP + dCDP (R01665, EC 2.7.4.25). Catalysed by CMP/dCMP kinase: AOA66_1264.
ATP => ADP. ATP + H2O <=> ADP + Orthophosphate (R00086, EC 3.6.1.15). Catalysed by nucleoside-triphosphatase: AOA66_1040.
XTP => Xanthosine 5'-phosphate. XTP + H2O <=> Xanthosine 5'-phosphate + Diphosphate (R02720, EC 3.6.1.66). Catalysed by XTP/dITP diphosphohydrolase: AOA66_0213.
dITP => 2'-Deoxyinosine 5'-phosphate. dITP + H2O <=> 2'-Deoxyinosine 5'-phosphate + Diphosphate (R03531, EC 3.6.1.66). Catalysed by XTP/dITP diphosphohydrolase: AOA66_0213.
dAMP <=> dADP. ATP + dAMP <=> ADP + dADP (R01547, EC 2.7.4.3). Catalysed by adenylate kinase: adk, adkA; adenylate kinase: AOA66_0923.
